One subsystem of Vibrio_vulnificus_YJ016_SEED_model (yw595/SEED), a genome-scale metabolic model of Vibrio vulnificus YJ016: 3 reactions and 5 genes.

- H2O + NAD + L-Alanine <=> NADH + NH3 + Pyruvate + H+ in the cytosol. L-Alanine:NAD+ oxidoreductase (deaminating) (EC 1.4.1.1), encoded by peg.1388.
- L-Alanine + Glyoxalate <=> Pyruvate + Glycine in the cytosol. L-Alanine:glyoxylate aminotransferase (EC 2.6.1.44), encoded by peg.3025.
- L-Serine => NH3 + Pyruvate in the cytosol. L-serine ammonia-lyase (EC 4.3.1.15), encoded by (peg.2153) or (peg.3432) or (peg.3823).

Subsystem: Pyruvate Alanine Serine Interconversions